Cardiolipin Biosynthesis CL(18:0/18:1(9Z)/22:5(4Z,7Z,10Z,13Z,16Z)/20:2(11Z,14Z)) (SMP0212605)

Organism: Homo sapiens
Category: Metabolite Pathway / Metabolic

Reactions among these elements
1. Dihydroxyacetone phosphate + NADH => Glycerol 3-phosphate + NAD; catalyst: Glycerol-3-phosphate dehydrogenase [NAD(+)], cytoplasmic (GPD1)
2. LysoPA(18:0/0:0) + Oleoyl-CoA => PA(18:0/18:1(9Z)) + Coenzyme A; catalyst: 1-Acyl-sn-glycerol-3-phosphate acyltransferase epsilon (AGPAT5)
3. Cytidine triphosphate + PA(18:0/18:1(9Z)) => Pyrophosphate + CDP-DG(18:0/18:1(9Z)); catalyst: Phosphatidate cytidylyltransferase 2 (CDS2)
4. CDP-DG(18:0/18:1(9Z)) + Glycerol 3-phosphate => PGP(18:0/18:1(9Z)) + Cytidine monophosphate; catalyst: CDP-diacylglycerol--glycerol-3-phosphate 3-phosphatidyltransferase, mitochondrial (PGS1)

Proteins
Glycerol-3-phosphate dehydrogenase [NAD(+)], cytoplasmic (GPD1, P21695); 1-Acyl-sn-glycerol-3-phosphate acyltransferase epsilon (AGPAT5, Q9NUQ2); Phosphatidate cytidylyltransferase 2 (CDS2, O95674); CDP-diacylglycerol--glycerol-3-phosphate 3-phosphatidyltransferase, mitochondrial (PGS1, Q32NB8); Phosphatidylglycerophosphatase and protein-tyrosine phosphatase 1 (PTPMT1, Q8WUK0); Cardiolipin synthase (CRLS1, Q9UJA2); Glycerol-3-phosphate acyltransferase

Genes in the diagram
GPAM

Metabolites
CDP-DG(18:0/18:1(9Z)); Coenzyme A; Cytidine monophosphate; Cytidine triphosphate; Dihydroxyacetone phosphate; Glycerol 3-phosphate; Heptadecanoyl-CoA; Hydrogen Ion; LysoPA(18:0/0:0); NAD; NADH; Oleoyl-CoA; PA(18:0/18:1(9Z)); PG(16:0/16:0); PGP(18:0/18:1(9Z)); Phosphate; Pyrophosphate; Water

Description
Cardiolipin (CL) is an important component of the inner mitochondrial membrane where it constitutes about 20% of the total lipid composition. It is essential for the optimal function of numerous enzymes that are involved in mitochondrial energy metabolism (Wikipedia). Cardiolipin biosynthesis occurs mainly in the mitochondria, but there also exists an alternative synthesis route for CDP-diacylglycerol that takes place in the endoplasmic reticulum. This second route may supplement this pathway. All membrane-localized enzymes are coloured dark green in the image. First, dihydroxyacetone phosphate (or glycerone phosphate) from glycolysis is used by the cytosolic enzyme glycerol-3-phosphate dehydrogenase [NAD(+)] to synthesize sn-glycerol 3-phosphate. Second, the mitochondrial outer membrane enzyme glycerol-3-phosphate acyltransferase esterifies an acyl-group to the sn-1 position of sn-glycerol 3-phosphate to form 1-acyl-sn-glycerol 3-phosphate (lysophosphatidic acid or LPA). Third, the enzyme 1-acyl-sn-glycerol-3-phosphate acyltransferase converts LPA into phosphatidic acid (PA or 1,2-diacyl-sn-glycerol 3-phosphate) by esterifying an acyl-group to the sn-2 position of the glycerol backbone. PA is then transferred to the inner mitochondrial membrane to continue cardiolipin synthesis. Fourth, magnesium-dependent phosphatidate cytidylyltransferase catalyzes the conversion of PA into CDP-diacylglycerol. Fifth, CDP-diacylglycerol--glycerol-3-phosphate 3-phosphatidyltransferase synthesizes phosphatidylglycerophosphate (PGP). Sixth, phosphatidylglycerophosphatase and protein-tyrosine phosphatase dephosphorylates PGP to form phosphatidylglycerol (PG). Last, cardiolipin synthase catalyzes the synthesis of cardiolipin by transferring a phosphatidyl group from a second CDP-diacylglycerol to PG. It requires a divalent metal cation cofactor.

References
PMID 16678169, PMID 21173190, PMID 22409430, PMID 18238778, PMID 24549054, PMID 7772607, PMID 14702039, PMID 17974005